1655593.0 (lanl/friendlyNets): Glycolysis / Gluconeogenesis
Organism: OM182 bacterium BACL3 MAG-120619-bin3
14 reactions and 14 genes.
The model file names no subsystems; reactions are grouped by the subsystem or pathway that their identifiers have in BiGG, VMH, KEGG or MetaCyc, so a group may be only a fragment of its pathway.

1. beta-D-Glucose 6-phosphate ketol-isomerase (rxn02380_c0), EC 5.3.1.9
   beta-D-Glucose 6-phosphate <=> D-fructose-6-phosphate  (cytosol)
   Genes: KRO81967.1

2. (S)-Lactate:NAD+ oxidoreductase (rxn00499_c0), EC 1.1.1.27
   NAD + L-Lactate <=> NADH + Pyruvate + H+  (cytosol)
   Genes: KRO82345.1 or KRO80472.1

3. pyruvate:thiamin diphosphate acetaldehydetransferase (decarboxylating) (rxn00011_c0), EC 1.2.4.1, 2.2.1.6, 4.1.1.1
   Pyruvate + TPP + H+ => CO2 + 2-Hydroxyethyl-ThPP  (cytosol)
   Genes: KRO82448.1 or KRO84387.1

4. 2-(alpha-Hydroxyethyl)thiamine diphosphate:lipoamide (rxn02342_c0), EC 1.2.4.1
   Lipoamide + 2-Hydroxyethyl-ThPP <=> TPP + S-Acetyldihydrolipoamide  (cytosol)
   Genes: KRO82448.1

5. acetyl-CoA:enzyme N6-(dihydrolipoyl)lysine S-acetyltransferase (rxn01871_c0), EC 2.3.1.12
   Acetyl-CoA + Dihydrolipoamide <=> CoA + S-Acetyldihydrolipoamide  (cytosol)
   Genes: KRO82455.1

6. Ethanol:NAD+ oxidoreductase (rxn00543_c0), EC 1.1.1.1, 1.1.1.71
   Ethanol + NAD <=> NADH + H+ + Acetaldehyde  (cytosol)
   Genes: KRO83289.1

7. Acetaldehyde:NAD+ oxidoreductase (rxn00506_c0), EC 1.2.1.3, 1.2.1.5
   H2O + NAD + Acetaldehyde => NADH + Acetate + 2 H+  (cytosol)
   Genes: KRO81997.1

8. Acetate:CoA ligase (AMP-forming) (rxn00175_c0), EC 6.2.1.1
   ATP + CoA + Acetate => PPi + AMP + Acetyl-CoA + H+  (cytosol)
   Genes: KRO83650.1

9. 2-phospho-D-glycerate hydro-lyase (phosphoenolpyruvate-forming) (rxn00459_c0), EC 4.2.1.11
   H2O + Phosphoenolpyruvate => 2-Phospho-D-glycerate  (cytosol)

10. 2-Phospho-D-glycerate 2,3-phosphomutase (rxn01106_c0), EC 5.4.2.1, 5.4.2.11, 5.4.2.12
   2-Phospho-D-glycerate <=> 3-Phosphoglycerate  (cytosol)
   Genes: KRO80392.1

11. alpha-D-Glucose 1-phosphate 1,6-phosphomutase (rxn00704_c0), EC 5.4.2.2, 5.4.2.5
   Glucose-1-phosphate => D-glucose-6-phosphate  (cytosol)

12. D-Glyceraldehyde-3-phosphate:NAD+ oxidoreductase(phosphorylating) (rxn00781_c0), EC 1.2.1.12, 1.2.1.59
   NAD + Phosphate + Glyceraldehyde3-phosphate <=> 1,3-Bisphospho-D-glycerate + NADH + H+  (cytosol)
   Genes: KRO78443.1 or KRO78424.1

13. D-Glyceraldehyde-3-phosphate:NADP+ oxidoreductase(phosphorylating) (rxn00782_c0), EC 1.2.1.13, 1.2.1.59
   NADPH + H+ + 1,3-Bisphospho-D-glycerate => NADP + Phosphate + Glyceraldehyde3-phosphate  (cytosol)
   Genes: KRO82152.1

14. D-glyceraldehyde-3-phosphate aldose-ketose-isomerase (rxn00747_c0), EC 5.3.1.1
   Glyceraldehyde3-phosphate <=> Glycerone-phosphate  (cytosol)
   Genes: KRO80150.1